Alanine and aspartate metabolism in Cutibacterium acnes HL096PA3
Subsystem of AGORA2 Cutibacterium acnes HL096PA3, a genome-scale metabolic model of Cutibacterium acnes HL096PA3, version 2.01. It holds 12 reactions and 15 genes.

1. L-alanine dehydrogenase, EC 1.4.1.1
   L-alanine + H2O + NAD+ -> H+ + NADH + Ammonium + Pyruvate  (cytosol)
   Genes: 765057.3.77.peg or 765057.3.2255.peg

2. D-alanine aminotransferase
   L-glutamate + Pyruvate <-> 2-Oxoglutarate + D-alanine  (cytosol)

3. Aspartate Transaminase, EC 2.6.1.1
   2-Oxoglutarate + L-aspartate <-> L-glutamate + Oxaloacetate  (cytosol)
   Genes: 765057.3.1243.peg or 765057.3.1244.peg
   Rhea 21827; KEGG R00355; MetaNetX MNXR96079

4. D-alanine--D-alanine ligase (EC 6.3.2.4)
   2 D-alanine + ATP -> ADP + D-Alanyl-D-alanine + H+ + phosphate  (cytosol)
   MetaNetX MNXR614

5. Alanine Racemase, EC 5.1.1.1
   L-alanine <-> D-alanine  (cytosol)
   Genes: 765057.3.89.peg
   Rhea 20252; KEGG R00401; MetaNetX MNXR95693

6. N-Acetyl-L-Aspartate Amidohydrolase, EC 3.5.1.15
   N-acetyl-L-aspartate(2-) + H2O -> Acetate + L-aspartate  (cytosol)
   Genes: WP_002515543.1 or HMPREF9337_RS05410
   MetaNetX MNXR101806

7. Argininosuccinate Synthase, EC 6.3.4.5
   L-aspartate + ATP + L-citrulline -> AMP + N(omega)-(L-Arginino)succinate + H+ + Diphosphate  (cytosol)
   Genes: 765057.3.2234_23.peg
   Rhea 10935; KEGG R01954; MetaNetX MNXR95949

8. Argininosuccinate Lyase, EC 4.3.2.1
   N(omega)-(L-Arginino)succinate <-> L-arginine + Fumarate  (cytosol)
   Genes: 765057.3.1962_26.peg or 765057.3.2034_25.peg
   Rhea 24023; KEGG R01086; MetaNetX MNXR95948

9. Asparagine Synthase (Glutamine-Hydrolysing), EC 6.3.5.4
   L-aspartate + ATP + L-glutamine + H2O -> AMP + L-asparagine + L-glutamate + H+ + Diphosphate  (cytosol)
   Rhea 12231; KEGG R00578; MetaNetX MNXR96059

10. L-Asparagine:hydroxylamine gamma-aspartyltransferase
   L-asparagine + H+ + Hydroxylamine <-> L-Aspartylhydroxamate + Ammonium  (cytosol)
   Genes: WP_002516561.1 or WP_032496889.1

11. L-Asparagine Amidohydrolase / Cyanoamino Acid Metabolism / Nitrogen Metabolism Ec:3.5.1.1 Ec:3.5.1.38
   L-asparagine + H2O -> L-aspartate + Ammonium  (cytosol)
   Genes: 765057.3.543_16.peg
   MetaNetX MNXR81754

12. L-aspartase, EC 4.3.1.1
   L-aspartate -> Fumarate + Ammonium  (cytosol)
   Genes: HMPREF9337_RS01255 or WP_002515727.1
   Rhea 16604; KEGG R00490; MetaNetX MNXR96099